A KEGG organism pathway
Organism: Campylobacter lari NCTC 11845 (Prokaryotes > Bacteria > Campylobacterota > Campylobacter)
Genes are placed on KEGG's reference pathway by orthology. The organism may not use every step.

[Reaction sequence 1]
Step 1: ADP => dADP. dADP + Thioredoxin disulfide + H2O <=> Thioredoxin + ADP (R02017, EC 1.17.4.1). Catalysed by ribonucleoside-diphosphate reductase alpha chain: nrdA (UPTC3659_0030); ribonucleoside-diphosphate reductase beta chain: nrdB (UPTC3659_1720).
Step 2: dADP <=> dATP. ATP + dADP <=> ADP + dATP (R01137, EC 2.7.4.6). Catalysed by nucleoside-diphosphate kinase: ndk (UPTC3659_1544).
Step 3: New starting compound: GDP => dGDP. dGDP + Thioredoxin disulfide + H2O <=> GDP + Thioredoxin (R02019, EC 1.17.4.1). Catalysed by ribonucleoside-diphosphate reductase alpha chain: nrdA; ribonucleoside-diphosphate reductase beta chain: nrdB.
Step 4: dGDP <=> dGTP. ATP + dGDP <=> ADP + dGTP (R01857, EC 2.7.4.6). Catalysed by nucleoside-diphosphate kinase: ndk.
Step 5: New starting compound: CDP => dCDP. dCDP + Thioredoxin disulfide + H2O <=> Thioredoxin + CDP (R02024, EC 1.17.4.1). Catalysed by ribonucleoside-diphosphate reductase alpha chain: nrdA; ribonucleoside-diphosphate reductase beta chain: nrdB.
Step 6: dCDP <=> dCTP. ATP + dCDP <=> ADP + dCTP (R02326, EC 2.7.4.6). Catalysed by nucleoside-diphosphate kinase: ndk.
Step 7: New starting compound: UDP <=> dUDP. dUDP + Thioredoxin disulfide + H2O <=> Thioredoxin + UDP (R02018, EC 1.17.4.1). Catalysed by ribonucleoside-diphosphate reductase alpha chain: nrdA; ribonucleoside-diphosphate reductase beta chain: nrdB.
Step 8: dUDP <=> dUTP. ATP + dUDP <=> ADP + dUTP (R02331, EC 2.7.4.6). Catalysed by nucleoside-diphosphate kinase: ndk.

[Reaction sequence 2]
Step 1: IMP => Xanthosine 5'-phosphate. IMP + NAD+ + H2O <=> Xanthosine 5'-phosphate + NADH + H+ (R01130, EC 1.1.1.205). Catalysed by IMP dehydrogenase: guaB (UPTC3659_1376).
Step 2: Xanthosine 5'-phosphate => GMP. ATP + Xanthosine 5'-phosphate + Ammonia <=> AMP + Diphosphate + GMP (R01230, EC 6.3.5.2). Catalysed by GMP synthase (glutamine-hydrolysing): guaA (UPTC3659_0530). Alternatively: ATP + Xanthosine 5'-phosphate + L-Glutamine + H2O <=> AMP + Diphosphate + GMP + L-Glutamate (R01231, EC 6.3.5.2). Catalysed by GMP synthase (glutamine-hydrolysing): guaA.
Step 3: GMP <=> GDP. ATP + GMP <=> ADP + GDP (R00332, EC 2.7.4.8). Catalysed by guanylate kinase: gmk (UPTC3659_1304).
Step 4: GDP <=> GTP. ATP + GDP <=> ADP + GTP (R00330, EC 2.7.4.6). Catalysed by nucleoside-diphosphate kinase: ndk.

[Reaction sequence 3]
Step 1: UMP <=> UDP. ATP + UMP <=> ADP + UDP (R00158, EC 2.7.4.22). Catalysed by uridylate kinase: pyrH (UPTC3659_0709).
Step 2: UDP <=> UTP. ATP + UDP <=> ADP + UTP (R00156, EC 2.7.4.6). Catalysed by nucleoside-diphosphate kinase: ndk.
Step 3: UTP => CTP. ATP + UTP + Ammonia <=> ADP + Orthophosphate + CTP (R00571, EC 6.3.4.2). Catalysed by CTP synthase: pyrG (UPTC3659_0017). Alternatively: ATP + UTP + L-Glutamine + H2O <=> ADP + Orthophosphate + CTP + L-Glutamate (R00573, EC 6.3.4.2). Catalysed by CTP synthase: pyrG.
Step 4: CTP <=> CDP. ATP + CDP <=> ADP + CTP (R00570, EC 2.7.4.6). Catalysed by nucleoside-diphosphate kinase: ndk.

[Reaction sequence 4]
Step 1: IMP => N6-(1,2-Dicarboxyethyl)-AMP. GTP + IMP + L-Aspartate <=> GDP + Orthophosphate + N6-(1,2-Dicarboxyethyl)-AMP (R01135, EC 6.3.4.4). Catalysed by adenylosuccinate synthase: purA (UPTC3659_0384).
Step 2: N6-(1,2-Dicarboxyethyl)-AMP => AMP. N6-(1,2-Dicarboxyethyl)-AMP <=> Fumarate + AMP (R01083, EC 4.3.2.2). Catalysed by adenylosuccinate lyase: purB (UPTC3659_0029).
Step 3: AMP <=> ADP. ATP + AMP <=> 2 ADP (R00127, EC 2.7.4.3). Catalysed by adenylate kinase: adk (UPTC3659_0744).
Step 4: ADP <=> ATP. ATP + NDP <=> ADP + Nucleoside triphosphate (R00331, EC 2.7.4.6). Catalysed by nucleoside-diphosphate kinase: ndk.

[Reaction sequence 5 (genes listed for only part of it)]
Step 1: UDP <=> dUDP. Reaction R02018 (nrdA, nrdB), as in step 7 of reaction sequence 1.
Step 2: dUDP <=> dUTP. Reaction R02331 (ndk), as in step 8 of reaction sequence 1.
Step 3: dUTP => dUMP. Reaction R02100. No gene is listed for this step.
Step 4: dUMP => dTMP. 5,10-Methylenetetrahydrofolate + dUMP + NADPH + H+ <=> Tetrahydrofolate + dTMP + NADP+ (R06613, EC 2.1.1.148). Catalysed by thymidylate synthase (FAD): thyX (UPTC3659_0016).
Step 5: dTMP => dTDP. ATP + dTMP <=> ADP + dTDP (R02094, EC 2.7.4.9). Catalysed by dTMP kinase: tmk (UPTC3659_0861).
Step 6: dTDP <=> dTTP. ATP + dTDP <=> ADP + dTTP (R02093, EC 2.7.4.6). Catalysed by nucleoside-diphosphate kinase: ndk.

[Reaction sequence 6 (genes listed for only part of it)]
Step 1: AMP => IMP. Reaction R00181. No gene is listed for this step.
Step 2: IMP => Inosine. IMP + H2O <=> Inosine + Orthophosphate (R01126, EC 3.1.3.5). Catalysed by 5'/3'-nucleotidase: surE (UPTC3659_1592).
Step 3: From the substrate of step 1: AMP => Adenosine. AMP + H2O <=> Adenosine + Orthophosphate (R00183, EC 3.1.3.5). Catalysed by 5'/3'-nucleotidase: surE.
Step 4: Adenosine => Inosine. Adenosine + H2O <=> Inosine + Ammonia (R01560, EC 3.5.4.4). Catalysed by purine-nucleoside/S-methyl-5'-thioadenosine phosphorylase / adenosine deaminase: UPTC3659_1316.
Step 5: Inosine <=> Hypoxanthine. Inosine + Orthophosphate <=> Hypoxanthine + alpha-D-Ribose 1-phosphate (R01863, EC 2.4.2.1). Catalysed by purine-nucleoside/S-methyl-5'-thioadenosine phosphorylase / adenosine deaminase: UPTC3659_1316.
Step 6: Hypoxanthine => Xanthine. Reaction R01768 or R01769. No gene is listed for this step.
Step 7: Xanthine => Urate. Reaction R02103 or R02107. No gene is listed for this step.

[Reaction sequence 7 (genes listed for only part of it)]
Step 1: GMP => Guanosine. GMP + H2O <=> Guanosine + Orthophosphate (R01227, EC 3.1.3.5). Catalysed by 5'/3'-nucleotidase: surE.
Step 2: Guanosine <=> Guanine. Guanosine + Orthophosphate <=> Guanine + alpha-D-Ribose 1-phosphate (R02147, EC 2.4.2.1). Catalysed by purine-nucleoside/S-methyl-5'-thioadenosine phosphorylase / adenosine deaminase: UPTC3659_1316.
Step 3: Guanine => Xanthine. Reaction R01676. No gene is listed for this step.
Step 4: Xanthine => Urate. Reaction R02103 or R02107. No gene is listed for this step.

[Further reactions]
Adenine <=> AMP. AMP + Diphosphate <=> Adenine + 5-Phospho-alpha-D-ribose 1-diphosphate (R00190, EC 2.4.2.7). Catalysed by adenine phosphoribosyltransferase: apt (UPTC3659_0784).
dGMP => Deoxyguanosine. dGMP + H2O <=> Deoxyguanosine + Orthophosphate (R01968, EC 3.1.3.5). Catalysed by 5'/3'-nucleotidase: surE.
Guanine => GMP. GMP + Diphosphate <=> Guanine + 5-Phospho-alpha-D-ribose 1-diphosphate (R01229, EC 2.4.2.22). Catalysed by xanthine phosphoribosyltransferase: UPTC3659_0449.
dGMP <=> dGDP. ATP + dGMP <=> ADP + dGDP (R02090, EC 2.7.4.8). Catalysed by guanylate kinase: gmk.
UMP => Uridine. UMP + H2O <=> Uridine + Orthophosphate (R00963, EC 3.1.3.5). Catalysed by 5'/3'-nucleotidase: surE.
CMP => Cytidine. CMP + H2O <=> Cytidine + Orthophosphate (R00511, EC 3.1.3.5). Catalysed by 5'/3'-nucleotidase: surE.
dUMP => dUDP. ATP + dUMP <=> ADP + dUDP (R02098, EC 2.7.4.9). Catalysed by dTMP kinase: tmk.
dUMP => Deoxyuridine. dUMP + H2O <=> Deoxyuridine + Orthophosphate (R02102, EC 3.1.3.5). Catalysed by 5'/3'-nucleotidase: surE.
dCMP => Deoxycytidine. dCMP + H2O <=> Deoxycytidine + Orthophosphate (R01664, EC 3.1.3.5). Catalysed by 5'/3'-nucleotidase: surE.
dCTP => dUTP. dCTP + H2O <=> dUTP + Ammonia (R02325, EC 3.5.4.13). Catalysed by dCTP deaminase: dcd (UPTC3659_1520).
dTMP => Thymidine. dTMP + H2O <=> Thymidine + Orthophosphate (R01569, EC 3.1.3.5). Catalysed by 5'/3'-nucleotidase: surE.
dTTP => dTMP. dTTP + H2O <=> dTMP + Diphosphate (R11323, EC 3.6.1.-). Catalysed by nucleoside triphosphate pyrophosphatase: maf (UPTC3659_1286).
Adenosine <=> Adenine. Adenosine + Orthophosphate <=> Adenine + alpha-D-Ribose 1-phosphate (R01561, EC 2.4.2.1). Catalysed by purine-nucleoside/S-methyl-5'-thioadenosine phosphorylase / adenosine deaminase: UPTC3659_1316.
Xanthine => Xanthosine 5'-phosphate. Xanthosine 5'-phosphate + Diphosphate <=> Xanthine + 5-Phospho-alpha-D-ribose 1-diphosphate (R02142, EC 2.4.2.22). Catalysed by xanthine phosphoribosyltransferase: UPTC3659_0449.
Xanthosine 5'-phosphate => Xanthosine. Xanthosine 5'-phosphate + H2O <=> Xanthosine + Orthophosphate (R02719, EC 3.1.3.5). Catalysed by 5'/3'-nucleotidase: surE.
ATP => dATP. ATP + Formate <=> dATP + CO2 + H2O (R11634, EC 1.1.98.6). Catalysed by ribonucleoside-triphosphate reductase (formate): nrdD (UPTC3659_0066).
GTP => dGTP. GTP + Formate <=> dGTP + CO2 + H2O (R11633, EC 1.1.98.6). Catalysed by ribonucleoside-triphosphate reductase (formate): nrdD.
UTP => UMP. UTP + H2O <=> UMP + Diphosphate (R00662, EC 3.6.1.-). Catalysed by nucleoside triphosphate pyrophosphatase: maf.
UTP => dUTP. UTP + Formate <=> dUTP + CO2 + H2O (R11635, EC 1.1.98.6). Catalysed by ribonucleoside-triphosphate reductase (formate): nrdD.
CTP => CMP. CTP + H2O <=> CMP + Diphosphate (R00515, EC 3.6.1.-). Catalysed by nucleoside triphosphate pyrophosphatase: maf.
CTP => dCTP. CTP + Formate <=> dCTP + CO2 + H2O (R11636, EC 1.1.98.6). Catalysed by ribonucleoside-triphosphate reductase (formate): nrdD.
XTP => Xanthosine 5'-phosphate. XTP + H2O <=> Xanthosine 5'-phosphate + Diphosphate (R02720, EC 3.6.1.66). Catalysed by XTP/dITP diphosphohydrolase: UPTC3659_1500.
dIDP <=> dITP. ATP + dIDP <=> ADP + dITP (R03530, EC 2.7.4.6). Catalysed by nucleoside-diphosphate kinase: ndk.
dITP => 2'-Deoxyinosine 5'-phosphate. dITP + H2O <=> 2'-Deoxyinosine 5'-phosphate + Diphosphate (R03531, EC 3.6.1.66). Catalysed by XTP/dITP diphosphohydrolase: UPTC3659_1500.
2'-Deoxyinosine 5'-phosphate => Deoxyinosine. 2'-Deoxyinosine 5'-phosphate + H2O <=> Deoxyinosine + Orthophosphate (R12958, EC 3.1.3.5). Catalysed by 5'/3'-nucleotidase: surE.
IDP <=> ITP. ATP + IDP <=> ADP + ITP (R00722, EC 2.7.4.6). Catalysed by nucleoside-diphosphate kinase: ndk.
dAMP <=> dADP. ATP + dAMP <=> ADP + dADP (R01547, EC 2.7.4.3). Catalysed by adenylate kinase: adk.
dAMP => Deoxyadenosine. dAMP + H2O <=> Deoxyadenosine + Orthophosphate (R02088, EC 3.1.3.5). Catalysed by 5'/3'-nucleotidase: surE.

This pathway is Nucleotide metabolism - Campylobacter lari NCTC 11845.
KEGG pathway cln01232
Class: Pathway map

[Modules complete in this genome]
Adenine ribonucleotide biosynthesis, IMP => ADP,ATP (M00049)
Guanine ribonucleotide biosynthesis, IMP => GDP,GTP (M00050)
Pyrimidine ribonucleotide biosynthesis, UMP => UDP/UTP,CDP/CTP (M00052)
Deoxyribonucleotide biosynthesis, ADP/GDP/CDP/UDP => dATP/dGTP/dCTP/dUTP (M00053)
